AGORA2 Helicobacter pylori GAM114Ai: Heme synthesis
Organism: Helicobacter pylori GAM114Ai
8 reactions and 8 genes.
Reactions are grouped by the subsystem they have in other AGORA2 strains.

reaction | equation | compartment | EC | gene rule | PMID
FCLTc: Ferrochelatase, Cytosol | Fe2+ + Protoporphyrin → 2 H+ + Protoheme | cytoplasm | - | HMPREF1396_RS02650 | -
G1SAT: glutamate-1-semialdehyde aminotransferase | L-Glutamate 1-semialdehyde ⇌ 5-Amino-4-oxopentanoate | cytoplasm | 5.4.3.8 | HMPREF1396_RS09720 | -
PPBNGS: Porphobilinogen Synthase | 2 5-Amino-4-oxopentanoate → 2 H2O + H+ + Porphobilinogen | cytoplasm | 4.2.1.24 | HMPREF1396_RS03205 | -
HMBS: Hydroxymethylbilane Synthase | H2O + 4 Porphobilinogen → Hydroxymethylbilane + 4 Ammonium | cytoplasm | 2.5.1.61, 4.3.1.8 | HMPREF1396_RS10065 | -
UPP3S: Uroporphyrinogen-Iii Synthase | Hydroxymethylbilane → H2O + Uroporphyrinogen III | cytoplasm | 4.2.1.75 | WP_001930707.1 or HMPREF1396_RS04260 | -
UPPDC1: Uroporphyrinogen Decarboxylase (Uroporphyrinogen Iii) | 4 H+ + Uroporphyrinogen III → 4 CO2 + Coproporphyrinogen III | cytoplasm | 4.1.1.37 | HMPREF1396_RS04675 | -
CPPPGO: Coproporphyrinogen Oxidase (O2 Required) | Coproporphyrinogen III + 2 H+ + O2 → 2 CO2 + 2 H2O + Protoporphyrinogen IX | cytoplasm | 1.3.3.3 | HMPREF1396_RS04250 | -
UPPDC2b: uroporphyrinogen decarboxylase (uroporphyrinogen I) | UroporphyrinogenI + 4 H+ → 4 CO2 + Coproporphyrinogen I | cytoplasm | 4.1.1.37 | HMPREF1396_RS04675 | -

Genes: HMPREF1396_RS04250, HMPREF1396_RS02650, HMPREF1396_RS09720, HMPREF1396_RS10065, HMPREF1396_RS03205, WP_001930707.1, HMPREF1396_RS04260, HMPREF1396_RS04675